A KEGG organism pathway
Organism: Labrenzia sp. PHM005 (Prokaryotes > Bacteria > Alphaproteobacteria > Labrenzia)
Genes are placed on KEGG's reference pathway by orthology. The organism may not use every step.

## Reaction sequence 1
1. beta-D-Glucose 6-phosphate => D-Glucono-1,5-lactone 6-phosphate. beta-D-Glucose 6-phosphate + NADP+ <=> D-Glucono-1,5-lactone 6-phosphate + NADPH + H+ (R02736, EC 1.1.1.363, 1.1.1.49). Catalysed by glucose-6-phosphate 1-dehydrogenase: zwf (FJ695_13150). Alternatively: beta-D-Glucose 6-phosphate + NAD+ <=> D-Glucono-1,5-lactone 6-phosphate + NADH + H+ (R10907, EC 1.1.1.363, 1.1.1.388). Catalysed by glucose-6-phosphate 1-dehydrogenase: zwf; NAD+ dependent glucose-6-phosphate dehydrogenase: FJ695_05645.
2. D-Glucono-1,5-lactone 6-phosphate => 6-Phospho-D-gluconate. D-Glucono-1,5-lactone 6-phosphate + H2O <=> 6-Phospho-D-gluconate (R02035, EC 3.1.1.31). Catalysed by 6-phosphogluconolactonase: FJ695_05695.
3. 6-Phospho-D-gluconate => D-Ribulose 5-phosphate. 6-Phospho-D-gluconate + NADP+ <=> D-Ribulose 5-phosphate + CO2 + NADPH + H+ (R01528, EC 1.1.1.44). Catalysed by 6-phosphogluconate dehydrogenase: gndA (FJ695_08000). Alternatively: 6-Phospho-D-gluconate + NAD+ <=> D-Ribulose 5-phosphate + CO2 + NADH + H+ (R10221, EC 1.1.1.343). Catalysed by 6-phosphogluconate dehydrogenase: gndA.
4. D-Ribulose 5-phosphate <=> D-Xylulose 5-phosphate (R01529, EC 5.1.3.1). Catalysed by ribulose-phosphate 3-epimerase: FJ695_24110.
5. From the product of step 3: D-Ribulose 5-phosphate <=> D-Ribose 5-phosphate. D-Ribose 5-phosphate <=> D-Ribulose 5-phosphate (R01056, EC 5.3.1.6). Catalysed by ribose 5-phosphate isomerase A: rpiA (FJ695_20805).
6. D-Ribose 5-phosphate + D-Xylulose 5-phosphate <=> Sedoheptulose 7-phosphate + D-Glyceraldehyde 3-phosphate. Sedoheptulose 7-phosphate + D-Glyceraldehyde 3-phosphate <=> D-Ribose 5-phosphate + D-Xylulose 5-phosphate (R01641, EC 2.2.1.1). Catalysed by transketolase: tkt (FJ695_07570).
7. Sedoheptulose 7-phosphate + D-Glyceraldehyde 3-phosphate <=> D-Erythrose 4-phosphate + D-Fructose 6-phosphate (R08575, EC 2.2.1.2). Catalysed by transaldolase: fsa (FJ695_01655).
8. D-Erythrose 4-phosphate + D-Xylulose 5-phosphate <=> D-Fructose 6-phosphate + D-Glyceraldehyde 3-phosphate. D-Fructose 6-phosphate + D-Glyceraldehyde 3-phosphate <=> D-Erythrose 4-phosphate + D-Xylulose 5-phosphate (R01067, EC 2.2.1.1). Catalysed by transketolase: tkt.
9. D-Fructose 6-phosphate <=> alpha-D-Glucose 6-phosphate. alpha-D-Glucose 6-phosphate <=> D-Fructose 6-phosphate (R13199, EC 5.3.1.9). Catalysed by glucose-6-phosphate isomerase: FJ695_13125.
10. alpha-D-Glucose 6-phosphate <=> beta-D-Glucose 6-phosphate (R02739, EC 5.3.1.9). Catalysed by glucose-6-phosphate isomerase: FJ695_13125.

## Reaction sequence 2
1. alpha-D-Glucose => alpha-D-Glucose 6-phosphate. ATP + alpha-D-Glucose <=> ADP + alpha-D-Glucose 6-phosphate (R01786, EC 2.7.1.2). Catalysed by glucokinase: glk (FJ695_00775), FJ695_10470.
2. alpha-D-Glucose 6-phosphate <=> D-Fructose 6-phosphate. Reaction R13199 (FJ695_13125), as in step 9 of reaction sequence 1.
3. D-Fructose 6-phosphate => D-Fructose 1,6-bisphosphate. ATP + D-Fructose 6-phosphate <=> ADP + D-Fructose 1,6-bisphosphate (R00756, EC 2.7.1.11). Catalysed by 6-phosphofructokinase 2: FJ695_03270; ATP-dependent phosphofructokinase / diphosphate-dependent phosphofructokinase: FJ695_14115.
4. D-Fructose 1,6-bisphosphate <=> Glycerone phosphate + D-Glyceraldehyde 3-phosphate (R01068, EC 4.1.2.13). Catalysed by fructose-bisphosphate aldolase, class II: FJ695_07545, FJ695_17855.
5. Glycerone phosphate <=> D-Glyceraldehyde 3-phosphate. D-Glyceraldehyde 3-phosphate <=> Glycerone phosphate (R01015, EC 5.3.1.1). Catalysed by triosephosphate isomerase (TIM): FJ695_19105.
6. D-Glyceraldehyde 3-phosphate <=> 3-Phospho-D-glyceroyl phosphate. D-Glyceraldehyde 3-phosphate + Orthophosphate + NAD+ <=> 3-Phospho-D-glyceroyl phosphate + NADH + H+ (R01061, EC 1.2.1.12). Catalysed by glyceraldehyde 3-phosphate dehydrogenase (phosphorylating): gap (FJ695_07565), FJ695_14125, FJ695_25420.
7. 3-Phospho-D-glyceroyl phosphate <=> 3-Phospho-D-glycerate. ATP + 3-Phospho-D-glycerate <=> ADP + 3-Phospho-D-glyceroyl phosphate (R01512, EC 2.7.2.3). Catalysed by phosphoglycerate kinase: FJ695_07555.
8. 3-Phospho-D-glycerate <=> 2-Phospho-D-glycerate. 2-Phospho-D-glycerate <=> 3-Phospho-D-glycerate (R01518, EC 5.4.2.11). Catalysed by 2,3-bisphosphoglycerate-dependent phosphoglycerate mutase: FJ695_02075.
9. 2-Phospho-D-glycerate <=> Phosphoenolpyruvate. 2-Phospho-D-glycerate <=> Phosphoenolpyruvate + H2O (R00658, EC 4.2.1.11). Catalysed by enolase 1/2/3: FJ695_18320.
10. Phosphoenolpyruvate => Pyruvate. ATP + Pyruvate <=> ADP + Phosphoenolpyruvate (R00200, EC 2.7.1.40). Catalysed by pyruvate kinase: pyk (FJ695_07350).

## Reaction sequence 3
1. Acetyl-CoA + Oxaloacetate <=> Citrate. Citrate + CoA <=> Acetyl-CoA + H2O + Oxaloacetate (R00351, EC 2.3.3.1). Catalysed by citrate synthase: FJ695_04690, FJ695_04695, gltA (FJ695_16430), FJ695_22935.
2. Citrate => Isocitrate. Citrate <=> cis-Aconitate + H2O (R01325, EC 4.2.1.3). Catalysed by aconitate hydratase 2 / 2-methylisocitrate dehydratase: FJ695_05315. Then: Isocitrate <=> cis-Aconitate + H2O (R01900, EC 4.2.1.3). Catalysed by aconitate hydratase 2 / 2-methylisocitrate dehydratase: FJ695_05315. Alternatively: Citrate <=> Isocitrate (R01324, EC 4.2.1.3). Catalysed by aconitate hydratase 2 / 2-methylisocitrate dehydratase: FJ695_05315.
3. Isocitrate => 2-Oxoglutarate. Isocitrate + NADP+ <=> Oxalosuccinate + NADPH + H+ (R01899, EC 1.1.1.42). Catalysed by isocitrate dehydrogenase: FJ695_13770, FJ695_14040. Then: Oxalosuccinate <=> 2-Oxoglutarate + CO2 (R00268, EC 1.1.1.42). Catalysed by isocitrate dehydrogenase: FJ695_13770, FJ695_14040. Alternatively: Isocitrate + NADP+ <=> 2-Oxoglutarate + CO2 + NADPH + H+ (R00267, EC 1.1.1.42). Catalysed by isocitrate dehydrogenase: FJ695_13770, FJ695_14040.
4. 2-Oxoglutarate + Enzyme N6-(lipoyl)lysine => [Dihydrolipoyllysine-residue succinyltransferase] S-succinyldihydrolipoyllysine. 2-Oxoglutarate + Thiamin diphosphate <=> 3-Carboxy-1-hydroxypropyl-ThPP + CO2 (R00621, EC 1.2.4.2). Catalysed by 2-oxoglutarate dehydrogenase E1 component: FJ695_01735. Then: 3-Carboxy-1-hydroxypropyl-ThPP + Enzyme N6-(lipoyl)lysine <=> [Dihydrolipoyllysine-residue succinyltransferase] S-succinyldihydrolipoyllysine + Thiamin diphosphate (R03316, EC 1.2.4.2). Catalysed by 2-oxoglutarate dehydrogenase E1 component: FJ695_01735. Alternatively: 2-Oxoglutarate + Enzyme N6-(lipoyl)lysine <=> [Dihydrolipoyllysine-residue succinyltransferase] S-succinyldihydrolipoyllysine + CO2 (R01700, EC 1.2.4.2). Catalysed by 2-oxoglutarate dehydrogenase E1 component: FJ695_01735.
5. [Dihydrolipoyllysine-residue succinyltransferase] S-succinyldihydrolipoyllysine => Succinyl-CoA + Enzyme N6-(dihydrolipoyl)lysine. Succinyl-CoA + Enzyme N6-(dihydrolipoyl)lysine <=> CoA + [Dihydrolipoyllysine-residue succinyltransferase] S-succinyldihydrolipoyllysine (R02570, EC 2.3.1.61). Catalysed by 2-oxoglutarate dehydrogenase E2 component (dihydrolipoamide succinyltransferase): odhB (FJ695_01730).
6. Enzyme N6-(dihydrolipoyl)lysine => Enzyme N6-(lipoyl)lysine. Enzyme N6-(dihydrolipoyl)lysine + NAD+ <=> Enzyme N6-(lipoyl)lysine + NADH + H+ (R07618, EC 1.8.1.4). Catalysed by dihydrolipoyl dehydrogenase: FJ695_01715, lpdA (FJ695_10150), lpdA (FJ695_10450), lpdA (FJ695_18975).
* Alternative to steps 4-5: 2-Oxoglutarate <=> Succinyl-CoA. 2 Reduced ferredoxin + Succinyl-CoA + CO2 + 2 H+ <=> 2 Oxidized ferredoxin + 2-Oxoglutarate + CoA (R01197, EC 1.2.7.11, 1.2.7.3). Catalysed by 2-oxoglutarate/2-oxoacid ferredoxin oxidoreductase subunit alpha: FJ695_09985; 2-oxoglutarate/2-oxoacid ferredoxin oxidoreductase subunit beta: FJ695_09990.
7. Succinyl-CoA <=> Succinate. ATP + Succinate + CoA <=> ADP + Orthophosphate + Succinyl-CoA (R00405, EC 6.2.1.5). Catalysed by succinyl-CoA synthetase alpha subunit: sucD (FJ695_01740); succinyl-CoA synthetase beta subunit: sucC (FJ695_01745).
8. Succinate <=> Fumarate. Quinone + Succinate <=> Hydroquinone + Fumarate (R02164, EC 1.3.5.1). Catalysed by succinate dehydrogenase flavoprotein subunit: FJ695_01895; succinate dehydrogenase iron-sulfur subunit: FJ695_01885; succinate dehydrogenase cytochrome b subunit: sdhC (FJ695_01905); succinate dehydrogenase membrane anchor subunit: sdhD (FJ695_01900).
9. Fumarate <=> (S)-Malate. (S)-Malate <=> Fumarate + H2O (R01082, EC 4.2.1.2). Catalysed by fumarate hydratase, class I: FJ695_19575; fumarate hydratase, class II: fumC (FJ695_27845).
10. (S)-Malate <=> Oxaloacetate. (S)-Malate + NAD+ <=> Oxaloacetate + NADH + H+ (R00342, EC 1.1.1.37). Catalysed by malate dehydrogenase: mdh (FJ695_01750).

## Reaction sequence 4
1. beta-D-Glucose 6-phosphate => D-Glucono-1,5-lactone 6-phosphate. Reaction R02736 (zwf), as in step 1 of reaction sequence 1.
2. D-Glucono-1,5-lactone 6-phosphate => 6-Phospho-D-gluconate. Reaction R02035 (FJ695_05695), as in step 2 of reaction sequence 1.
3. 6-Phospho-D-gluconate => 2-Dehydro-3-deoxy-6-phospho-D-gluconate. 6-Phospho-D-gluconate <=> 2-Dehydro-3-deoxy-6-phospho-D-gluconate + H2O (R02036, EC 4.2.1.12). Catalysed by phosphogluconate dehydratase: FJ695_13145.
4. 2-Dehydro-3-deoxy-6-phospho-D-gluconate <=> D-Glyceraldehyde 3-phosphate + Pyruvate (R05605, EC 4.1.2.14). Catalysed by 2-dehydro-3-deoxyphosphogluconate aldolase / (4S)-4-hydroxy-2-oxoglutarate aldolase: eda (FJ695_13140).

## Reaction sequence 5
1. Glycine + Lipoylprotein <=> [Protein]-S8-aminomethyldihydrolipoyllysine + CO2 (R03425, EC 1.4.4.2). Catalysed by glycine cleavage system P protein (glycine dehydrogenase): gcvP (FJ695_10425).
2. [Protein]-S8-aminomethyldihydrolipoyllysine + Tetrahydrofolate <=> Dihydrolipoylprotein + 5,10-Methylenetetrahydrofolate + Ammonia (R04125, EC 2.1.2.10). Catalysed by glycine cleavage system T protein (aminomethyltransferase): gcvT (FJ695_10435), gcvT (FJ695_26425).
3. Dihydrolipoylprotein => Lipoylprotein. Dihydrolipoylprotein + NAD+ <=> Lipoylprotein + NADH + H+ (R03815, EC 1.8.1.4). Catalysed by dihydrolipoyl dehydrogenase: FJ695_01715, lpdA.
4. From the substrate of step 2: Glycine + Tetrahydrofolate => Ammonia + 5,10-Methylenetetrahydrofolate. Glycine + Tetrahydrofolate + NAD+ <=> 5,10-Methylenetetrahydrofolate + Ammonia + CO2 + NADH + H+ (R01221, EC 1.4.1.27). Catalysed by glycine cleavage system P protein (glycine dehydrogenase): gcvP; dihydrolipoyl dehydrogenase: FJ695_01715, lpdA; glycine cleavage system T protein (aminomethyltransferase): gcvT; glycine cleavage system H protein: gcvH (FJ695_10430), gcvH (FJ695_26420).

## Reaction sequence 6
1. 3-Phospho-D-glycerate => 3-Phosphonooxypyruvate. 3-Phospho-D-glycerate + NAD+ <=> 3-Phosphonooxypyruvate + NADH + H+ (R01513, EC 1.1.1.95). Catalysed by D-3-phosphoglycerate dehydrogenase / 2-oxoglutarate reductase: FJ695_05585, FJ695_07705, serA (FJ695_12855).
2. 3-Phosphonooxypyruvate => O-Phospho-L-serine. O-Phospho-L-serine + 2-Oxoglutarate <=> 3-Phosphonooxypyruvate + L-Glutamate (R04173, EC 2.6.1.52). Catalysed by phosphoserine aminotransferase: FJ695_07700.
3. O-Phospho-L-serine => L-Serine. O-Phospho-L-serine + H2O <=> L-Serine + Orthophosphate (R00582, EC 3.1.3.3). Catalysed by phosphoserine phosphatase: serB (FJ695_13900).

## Reaction sequence 7
1. Propanoyl-CoA => (S)-Methylmalonyl-CoA. ATP + Propanoyl-CoA + HCO3- <=> ADP + Orthophosphate + (S)-Methylmalonyl-CoA (R01859, EC 6.4.1.3). Catalysed by propionyl-CoA carboxylase alpha subunit: FJ695_15255; propionyl-CoA carboxylase beta subunit: FJ695_15230.
2. (S)-Methylmalonyl-CoA => (R)-Methylmalonyl-CoA. (R)-Methylmalonyl-CoA <=> (S)-Methylmalonyl-CoA (R02765, EC 5.1.99.1). Catalysed by methylmalonyl-CoA/ethylmalonyl-CoA epimerase: mce (FJ695_16285).
3. (R)-Methylmalonyl-CoA <=> Succinyl-CoA (R00833, EC 5.4.99.2). Catalysed by methylmalonyl-CoA mutase: FJ695_14240, scpA (FJ695_14245).

## Reaction sequence 8
1. L-Serine => O-Acetyl-L-serine. L-Serine + Acetyl-CoA <=> O-Acetyl-L-serine + CoA (R00586, EC 2.3.1.30). Catalysed by serine O-acetyltransferase: cysE (FJ695_14720).
2. O-Acetyl-L-serine + Hydrogen sulfide => L-Cysteine. O-Acetyl-L-serine + Hydrogen sulfide <=> L-Cysteine + Acetate (R00897, EC 2.5.1.47). Catalysed by cysteine synthase: cysK (FJ695_04605), FJ695_17475.

## Reaction sequence 9
1. (S)-Malate <=> Pyruvate + CO2. (S)-Malate + NADP+ <=> Pyruvate + CO2 + NADPH + H+ (R00216, EC 1.1.1.40). Catalysed by malate dehydrogenase (oxaloacetate-decarboxylating)(NADP+): FJ695_04010, FJ695_26130.
2. Pyruvate => Phosphoenolpyruvate. ATP + Pyruvate + Orthophosphate <=> AMP + Phosphoenolpyruvate + Diphosphate (R00206, EC 2.7.9.1). Catalysed by pyruvate, orthophosphate dikinase: FJ695_14635.

## Reaction sequence 10 (genes listed for only part of it)
1. Acetyl-CoA <=> Acetoacetyl-CoA. 2 Acetyl-CoA <=> CoA + Acetoacetyl-CoA (R00238, EC 2.3.1.9). Catalysed by acetyl-CoA C-acetyltransferase: FJ695_03490, FJ695_03690, FJ695_05410, FJ695_15615, FJ695_17835, FJ695_21865, FJ695_24740, FJ695_24900, FJ695_27330.
2. Acetoacetyl-CoA <=> (R)-3-Hydroxybutanoyl-CoA. (R)-3-Hydroxybutanoyl-CoA + NADP+ <=> Acetoacetyl-CoA + NADPH + H+ (R01977, EC 1.1.1.36). Catalysed by acetoacetyl-CoA reductase: phbB (FJ695_05415).
3. (R)-3-Hydroxybutanoyl-CoA <=> Crotonoyl-CoA. (R)-3-Hydroxybutanoyl-CoA <=> Crotonoyl-CoA + H2O (R03027, EC 4.2.1.55). Catalysed by 3-hydroxybutyryl-CoA dehydratase: FJ695_26705.
4. Crotonoyl-CoA => (2S)-Ethylmalonyl-CoA. (2S)-Ethylmalonyl-CoA + NADP+ <=> Crotonoyl-CoA + CO2 + NADPH + H+ (R09291, EC 1.3.1.85). Catalysed by crotonyl-CoA carboxylase/reductase: ccrA (FJ695_06475).
5. (2S)-Ethylmalonyl-CoA <=> (2R)-Ethylmalonyl-CoA (R09979, EC 5.1.99.1). Catalysed by methylmalonyl-CoA/ethylmalonyl-CoA epimerase: mce.
6. (2R)-Ethylmalonyl-CoA <=> (2S)-Methylsuccinyl-CoA (R09292, EC 5.4.99.63). Catalysed by ethylmalonyl-CoA mutase: FJ695_06480.
7. (2S)-Methylsuccinyl-CoA => 2-Methylfumaryl-CoA. (2S)-Methylsuccinyl-CoA + Electron-transferring flavoprotein <=> 2-Methylfumaryl-CoA + Reduced electron-transferring flavoprotein (R09293, EC 1.3.8.12). Catalysed by (2S)-methylsuccinyl-CoA dehydrogenase: FJ695_06860.
8. 2-Methylfumaryl-CoA <=> L-erythro-3-Methylmalyl-CoA. L-erythro-3-Methylmalyl-CoA <=> 2-Methylfumaryl-CoA + H2O (R05076, EC 4.2.1.148). Catalysed by 2-methylfumaryl-CoA hydratase: FJ695_06270.
9. L-erythro-3-Methylmalyl-CoA <=> Propanoyl-CoA + Glyoxylate. Propanoyl-CoA + Glyoxylate <=> L-erythro-3-Methylmalyl-CoA (R00934, EC 4.1.3.24). Catalysed by malyl-CoA/(S)-citramalyl-CoA lyase: FJ695_18280.
10. Glyoxylate <=> L-Malyl-CoA. L-Malyl-CoA <=> Acetyl-CoA + Glyoxylate (R00473, EC 4.1.3.24). Catalysed by malyl-CoA/(S)-citramalyl-CoA lyase: FJ695_18280.
11. L-Malyl-CoA => (S)-Malate. Reaction R10612. No gene is listed for this step.
12. From the product of step 9: Propanoyl-CoA => (S)-Methylmalonyl-CoA. Reaction R01859 (FJ695_15255, FJ695_15230), as in step 1 of reaction sequence 7.
13. (S)-Methylmalonyl-CoA => (R)-Methylmalonyl-CoA. Reaction R02765 (mce), as in step 2 of reaction sequence 7.
14. (R)-Methylmalonyl-CoA => Succinyl-CoA. Reaction R00833 (FJ695_14240, scpA), as in step 3 of reaction sequence 7.

## Reaction sequence 11 (genes listed for only part of it)
1. CO2 + D-Ribulose 1,5-bisphosphate => 3-Phospho-D-glycerate. Reaction R00024. No gene is listed for this step.
2. 3-Phospho-D-glycerate <=> 3-Phospho-D-glyceroyl phosphate. Reaction R01512 (FJ695_07555), as in step 7 of reaction sequence 2.
3. 3-Phospho-D-glyceroyl phosphate <=> D-Glyceraldehyde 3-phosphate. Reaction R01061 (gap, FJ695_14125, FJ695_25420), as in step 6 of reaction sequence 2.
4. D-Glyceraldehyde 3-phosphate <=> Glycerone phosphate. Reaction R01015 (FJ695_19105), as in step 5 of reaction sequence 2.
5. D-Glyceraldehyde 3-phosphate + Glycerone phosphate <=> D-Fructose 1,6-bisphosphate. Reaction R01068 (FJ695_07545, FJ695_17855), as in step 4 of reaction sequence 2.
6. D-Fructose 1,6-bisphosphate => D-Fructose 6-phosphate. D-Fructose 1,6-bisphosphate + H2O <=> D-Fructose 6-phosphate + Orthophosphate (R00762, EC 3.1.3.11). Catalysed by fructose-1,6-bisphosphatase II / sedoheptulose-1,7-bisphosphatase: glpX (FJ695_19285).
7. D-Fructose 6-phosphate + D-Glyceraldehyde 3-phosphate <=> D-Erythrose 4-phosphate + D-Xylulose 5-phosphate. Reaction R01067 (tkt), as in step 8 of reaction sequence 1.
8. D-Erythrose 4-phosphate + Glycerone phosphate => Sedoheptulose 1,7-bisphosphate. Sedoheptulose 1,7-bisphosphate <=> Glycerone phosphate + D-Erythrose 4-phosphate (R01829, EC 4.1.2.13). Catalysed by fructose-bisphosphate aldolase, class II: FJ695_07545, FJ695_17855.
9. From the product of step 7: D-Erythrose 4-phosphate + D-Fructose 6-phosphate <=> Sedoheptulose 7-phosphate + D-Glyceraldehyde 3-phosphate. Reaction R08575 (fsa), as in step 7 of reaction sequence 1.
10. From the product of step 8: Sedoheptulose 1,7-bisphosphate => Sedoheptulose 7-phosphate. Sedoheptulose 1,7-bisphosphate + H2O <=> Sedoheptulose 7-phosphate + Orthophosphate (R01845, EC 3.1.3.11, 3.1.3.37). Catalysed by fructose-1,6-bisphosphatase II / sedoheptulose-1,7-bisphosphatase: glpX.
11. Sedoheptulose 7-phosphate + D-Glyceraldehyde 3-phosphate <=> D-Ribose 5-phosphate + D-Xylulose 5-phosphate. Reaction R01641 (tkt), as in step 6 of reaction sequence 1.
12. D-Ribose 5-phosphate <=> D-Ribulose 5-phosphate. Reaction R01056 (rpiA), as in step 5 of reaction sequence 1.
13. From the product of step 11: D-Xylulose 5-phosphate <=> D-Ribulose 5-phosphate. Reaction R01529 (FJ695_24110), as in step 4 of reaction sequence 1.
14. D-Ribulose 5-phosphate => D-Ribulose 1,5-bisphosphate. Reaction R01523. No gene is listed for this step.

## Reaction sequence 12 (genes listed for only part of it)
1. Acetyl-CoA => Malonyl-CoA. ATP + Acetyl-CoA + HCO3- <=> ADP + Orthophosphate + Malonyl-CoA (R00742, EC 6.4.1.2). Catalysed by acetyl-CoA carboxylase, biotin carboxylase subunit: accC (FJ695_15795); acetyl-CoA carboxylase carboxyl transferase subunit alpha: FJ695_06245; acetyl-CoA carboxylase carboxyl transferase subunit beta: FJ695_03890; acetyl-CoA carboxylase biotin carboxyl carrier protein: FJ695_15800.
2. Malonyl-CoA => 3-Oxopropanoate. Reaction R00740. No gene is listed for this step.
3. 3-Oxopropanoate => 3-Hydroxypropanoate. Reaction R09289. No gene is listed for this step.
4. 3-Hydroxypropanoate => 3-Hydroxypropionyl-CoA. Reaction R09286. No gene is listed for this step.
5. 3-Hydroxypropionyl-CoA => Propenoyl-CoA. 3-Hydroxypropionyl-CoA <=> Propenoyl-CoA + H2O (R03045, EC 4.2.1.17). Catalysed by 3-hydroxyacyl-CoA dehydrogenase / enoyl-CoA hydratase / 3-hydroxybutyryl-CoA epimerase: FJ695_24745.
6. Propenoyl-CoA => Propanoyl-CoA. Reaction R00919. No gene is listed for this step.
7. Propanoyl-CoA => (S)-Methylmalonyl-CoA. Reaction R01859 (FJ695_15255, FJ695_15230), as in step 1 of reaction sequence 7.
8. (S)-Methylmalonyl-CoA => (R)-Methylmalonyl-CoA. Reaction R02765 (mce), as in step 2 of reaction sequence 7.
9. (R)-Methylmalonyl-CoA => Succinyl-CoA. Reaction R00833 (FJ695_14240, scpA), as in step 3 of reaction sequence 7.
10. Succinyl-CoA <=> Succinate. Reaction R00406. No gene is listed for this step.
11. Succinate <=> Fumarate. Reaction R02164 (FJ695_01895, FJ695_01885, sdhC, sdhD), as in step 8 of reaction sequence 3.
12. Fumarate <=> (S)-Malate. Reaction R01082 (FJ695_19575, fumC), as in step 9 of reaction sequence 3.
13. (S)-Malate <=> L-Malyl-CoA. Reaction R00406. No gene is listed for this step.
14. L-Malyl-CoA <=> Acetyl-CoA + Glyoxylate. Reaction R00473 (FJ695_18280), as in step 10 of reaction sequence 10.
15. From the product of step 6: Propanoyl-CoA <=> L-erythro-3-Methylmalyl-CoA. Reaction R00934 (FJ695_18280), as in step 9 of reaction sequence 10.
16. L-erythro-3-Methylmalyl-CoA <=> 2-Methylfumaryl-CoA. Reaction R05076 (FJ695_06270), as in step 8 of reaction sequence 10.
17. 2-Methylfumaryl-CoA => 3-Methylfumaryl-CoA. Reaction R09283. No gene is listed for this step.
18. 3-Methylfumaryl-CoA => (3S)-Citramalyl-CoA. Reaction R09282. No gene is listed for this step.
19. (3S)-Citramalyl-CoA <=> Acetyl-CoA + Pyruvate (R00237, EC 4.1.3.25). Catalysed by malyl-CoA/(S)-citramalyl-CoA lyase: FJ695_18280.

## Reaction sequence 13 (genes listed for only part of it)
1. Acetyl-CoA <=> Pyruvate. 2 Reduced ferredoxin + Acetyl-CoA + CO2 + 2 H+ <=> 2 Oxidized ferredoxin + Pyruvate + CoA (R01196, EC 1.2.7.11). Catalysed by 2-oxoglutarate/2-oxoacid ferredoxin oxidoreductase subunit alpha: FJ695_09985; 2-oxoglutarate/2-oxoacid ferredoxin oxidoreductase subunit beta: FJ695_09990.
2. Pyruvate => Phosphoenolpyruvate. Reaction R00206 (FJ695_14635), as in step 2 of reaction sequence 9.
3. Phosphoenolpyruvate => Oxaloacetate. Reaction R00345. No gene is listed for this step.
* Alternative to steps 2-3: Pyruvate => Oxaloacetate. ATP + Pyruvate + HCO3- <=> ADP + Orthophosphate + Oxaloacetate (R00344, EC 6.4.1.1). Catalysed by pyruvate carboxylase: pyc (FJ695_05770).
4. Oxaloacetate <=> (S)-Malate. Reaction R00342 (mdh), as in step 10 of reaction sequence 3.
5. (S)-Malate <=> Fumarate. Reaction R01082 (FJ695_19575, fumC), as in step 9 of reaction sequence 3.
6. Fumarate <=> Succinate. Reaction R02164 (FJ695_01895, FJ695_01885, sdhC, sdhD), as in step 8 of reaction sequence 3.
7. Succinate <=> Succinyl-CoA. Reaction R00405 (sucD, sucC), as in step 7 of reaction sequence 3.
8. Succinyl-CoA <=> 2-Oxoglutarate. Reaction R01197 (FJ695_09985, FJ695_09990), as in the alternative to steps 4-5 of reaction sequence 3.
9. 2-Oxoglutarate <=> Isocitrate. Reaction R00267 (FJ695_13770, FJ695_14040), as in step 3 of reaction sequence 3.
10. Isocitrate => cis-Aconitate. Reaction R01900 (FJ695_05315), as in step 2 of reaction sequence 3.
11. cis-Aconitate => Citrate. Reaction R01325 (FJ695_05315), as in step 2 of reaction sequence 3.
12. Citrate => (3S)-Citryl-CoA. Reaction R01322. No gene is listed for this step.
13. (3S)-Citryl-CoA => Oxaloacetate + Acetyl-CoA. Reaction R00354. No gene is listed for this step.

## Reaction sequence 14 (genes listed for only part of it)
1. Glycine => L-Serine. 5,10-Methylenetetrahydrofolate + Glycine + H2O <=> Tetrahydrofolate + L-Serine (R00945, EC 2.1.2.1). Catalysed by glycine hydroxymethyltransferase: FJ695_10455, FJ695_19370, FJ695_21365.
2. L-Serine => Hydroxypyruvate. L-Serine + Glyoxylate <=> Hydroxypyruvate + Glycine (R00588, EC 2.6.1.45). Catalysed by alanine-glyoxylate transaminase / serine-glyoxylate transaminase / serine-pyruvate transaminase: FJ695_02630, FJ695_09270.
3. Hydroxypyruvate => D-Glycerate. Reaction R01388. No gene is listed for this step.
4. D-Glycerate => 2-Phospho-D-glycerate. D-Glycerate + ATP <=> 2-Phospho-D-glycerate + ADP (R08572, EC 2.7.1.165). Catalysed by glycerate 2-kinase: FJ695_08450.
5. 2-Phospho-D-glycerate <=> Phosphoenolpyruvate. Reaction R00658 (FJ695_18320), as in step 9 of reaction sequence 2.
6. Phosphoenolpyruvate => Oxaloacetate. Reaction R00345. No gene is listed for this step.
7. Oxaloacetate <=> (S)-Malate. Reaction R00342 (mdh), as in step 10 of reaction sequence 3.
8. (S)-Malate => L-Malyl-CoA. Reaction R01256. No gene is listed for this step.
9. L-Malyl-CoA <=> Glyoxylate. Reaction R00473 (FJ695_18280), as in step 10 of reaction sequence 10.
10. Glyoxylate => Glycine. Reaction R00588 (FJ695_02630, FJ695_09270), as in step 2 of reaction sequence 14.

## Further reactions
* Crotonoyl-CoA <=> (S)-3-Hydroxybutanoyl-CoA. (S)-3-Hydroxybutanoyl-CoA <=> Crotonoyl-CoA + H2O (R03026, EC 4.2.1.150, 4.2.1.17). Catalysed by short-chain-enoyl-CoA hydratase: FJ695_05470; 3-hydroxyacyl-CoA dehydrogenase / enoyl-CoA hydratase / 3-hydroxybutyryl-CoA epimerase: FJ695_24745.
* (S)-3-Hydroxybutanoyl-CoA <=> Acetoacetyl-CoA. (S)-3-Hydroxybutanoyl-CoA + NAD+ <=> Acetoacetyl-CoA + NADH + H+ (R01975, EC 1.1.1.35). Catalysed by 3-hydroxyacyl-CoA dehydrogenase / enoyl-CoA hydratase / 3-hydroxybutyryl-CoA epimerase: FJ695_24745; 3-hydroxyacyl-CoA dehydrogenase: FJ695_02560, FJ695_21870.
* Glyoxylate + L-Glutamate => 2-Oxoglutarate + Glycine. Glycine + 2-Oxoglutarate <=> Glyoxylate + L-Glutamate (R00372, EC 2.6.1.44). Catalysed by alanine-glyoxylate transaminase / serine-glyoxylate transaminase / serine-pyruvate transaminase: FJ695_02630, FJ695_09270.
* Glyoxylate => Glycine. L-Alanine + Glyoxylate <=> Pyruvate + Glycine (R00369, EC 2.6.1.44). Catalysed by alanine-glyoxylate transaminase / serine-glyoxylate transaminase / serine-pyruvate transaminase: FJ695_02630, FJ695_09270.
* Acetate <=> Acetyl phosphate. ATP + Acetate <=> ADP + Acetyl phosphate (R00315, EC 2.7.2.1). Catalysed by acetate kinase: FJ695_00660, FJ695_09635.
* Acetate => Acetyl-CoA. ATP + Acetate + CoA <=> AMP + Diphosphate + Acetyl-CoA (R00235, EC 6.2.1.1). Catalysed by acetyl-CoA synthetase: acs (FJ695_04930), FJ695_06170, FJ695_06775.
* Formate + Tetrahydrofolate => 10-Formyltetrahydrofolate. Tetrahydrofolate + Formate + ATP <=> ADP + Orthophosphate + 10-Formyltetrahydrofolate (R00943, EC 6.3.4.3). Catalysed by formate--tetrahydrofolate ligase: FJ695_20910.
* 10-Formyltetrahydrofolate => 5,10-Methenyltetrahydrofolate. 5,10-Methenyltetrahydrofolate + H2O <=> 10-Formyltetrahydrofolate + H+ (R01655, EC 3.5.4.9). Catalysed by methylenetetrahydrofolate dehydrogenase (NADP+) / methenyltetrahydrofolate cyclohydrolase: folD (FJ695_19505).
* 5,10-Methenyltetrahydrofolate => 5,10-Methylenetetrahydrofolate. 5,10-Methylenetetrahydrofolate + NADP+ <=> 5,10-Methenyltetrahydrofolate + NADPH (R01220, EC 1.5.1.5). Catalysed by methylenetetrahydrofolate dehydrogenase (NADP+) / methenyltetrahydrofolate cyclohydrolase: folD.
* 5,10-Methylenetetrahydrofolate => 5-Methyltetrahydrofolate. 5-Methyltetrahydrofolate + NAD+ <=> 5,10-Methylenetetrahydrofolate + NADH + H+ (R07168, EC 1.5.1.54). Catalysed by methylenetetrahydrofolate reductase (NADH): FJ695_20940, metF (FJ695_24030).
* 3-Oxopropanoate => Acetyl-CoA. 3-Oxopropanoate + CoA + NAD+ <=> Acetyl-CoA + CO2 + NADH + H+ (R00705, EC 1.2.1.18, 1.2.1.27). Catalysed by malonate-semialdehyde dehydrogenase (acetylating) / methylmalonate-semialdehyde dehydrogenase: FJ695_19895.
* 3-Oxopropanoate => Acetyl-CoA. 3-Oxopropanoate + CoA + NADP+ <=> Acetyl-CoA + CO2 + NADPH + H+ (R00706, EC 1.2.1.18). Catalysed by malonate-semialdehyde dehydrogenase (acetylating) / methylmalonate-semialdehyde dehydrogenase: FJ695_19895.
* Trimethylamine => 2-(Methylthio)ethanesulfonate. Trimethylamine + Coenzyme M <=> 2-(Methylthio)ethanesulfonate + Dimethylamine (R09124, EC 2.1.1.250). Catalysed by trimethylamine---corrinoid protein Co-methyltransferase: FJ695_07955, FJ695_09655, FJ695_17300, FJ695_19490.
* 2-Dehydro-3-deoxy-D-gluconate => 2-Dehydro-3-deoxy-6-phospho-D-gluconate. ATP + 2-Dehydro-3-deoxy-D-gluconate <=> ADP + 2-Dehydro-3-deoxy-6-phospho-D-gluconate (R01541, EC 2.7.1.45). Catalysed by 2-dehydro-3-deoxygluconokinase: FJ695_08230, FJ695_09425.
* Oxaloacetate => Phosphoenolpyruvate. ATP + Oxaloacetate <=> ADP + Phosphoenolpyruvate + CO2 (R00341, EC 4.1.1.49). Catalysed by phosphoenolpyruvate carboxykinase (ATP): FJ695_01590.
* D-Ribose 5-phosphate <=> 5-Phospho-alpha-D-ribose 1-diphosphate. ATP + D-Ribose 5-phosphate <=> AMP + 5-Phospho-alpha-D-ribose 1-diphosphate (R01049, EC 2.7.6.1). Catalysed by ribose-phosphate pyrophosphokinase: FJ695_11640.
* (Z)-But-2-ene-1,2,3-tricarboxylate <=> (2S,3R)-3-Hydroxybutane-1,2,3-tricarboxylate. (2S,3R)-3-Hydroxybutane-1,2,3-tricarboxylate <=> (Z)-But-2-ene-1,2,3-tricarboxylate + H2O (R04425, EC 4.2.1.99). Catalysed by aconitate hydratase 2 / 2-methylisocitrate dehydratase: FJ695_05315.
* (S)-Malate <=> Acetyl-CoA + Glyoxylate. (S)-Malate + CoA <=> Acetyl-CoA + H2O + Glyoxylate (R00472, EC 2.3.3.9). Catalysed by malate synthase: FJ695_25655.
* Pyruvate => Acetyl-CoA. Pyruvate + CoA + NAD+ <=> Acetyl-CoA + CO2 + NADH + H+ (R00209, EC 1.2.1.104). Catalysed by pyruvate dehydrogenase E1 component subunit alpha: pdhA (FJ695_18990); pyruvate dehydrogenase E1 component subunit beta: FJ695_18985; pyruvate dehydrogenase E1 component: FJ695_14100; dihydrolipoyl dehydrogenase: FJ695_01715, lpdA; pyruvate dehydrogenase E2 component (dihydrolipoyllysine-residue acetyltransferase): FJ695_18980.
* (S)-3-Hydroxybutanoyl-CoA <=> Acetoacetyl-CoA. (S)-3-Hydroxybutanoyl-CoA + NADP+ <=> Acetoacetyl-CoA + NADPH + H+ (R01976, EC 1.1.1.157). Catalysed by 3-hydroxybutyryl-CoA dehydrogenase: FJ695_05095, FJ695_18650.
* 2-Oxoglutarate => Succinyl-CoA. 2-Oxoglutarate + CoA + NAD+ <=> Succinyl-CoA + CO2 + NADH + H+ (R08549, EC 1.2.1.105). Catalysed by 2-oxoglutarate dehydrogenase E1 component: FJ695_01735; dihydrolipoyl dehydrogenase: FJ695_01715, lpdA; 2-oxoglutarate dehydrogenase E2 component (dihydrolipoamide succinyltransferase): odhB.
* alpha-D-Glucose 6-phosphate <=> beta-D-Fructose 6-phosphate (R02740, EC 5.3.1.9). Catalysed by glucose-6-phosphate isomerase: FJ695_13125.
* L-Serine => Ammonia + Pyruvate. L-Serine <=> Pyruvate + Ammonia (R00220, EC 4.3.1.17, 4.3.1.19). Catalysed by L-serine dehydratase: FJ695_10420, FJ695_27460; threonine dehydratase: eutB (FJ695_10270), FJ695_13290, ilvA (FJ695_27000).
* Formate => CO2. Formate + NAD+ <=> H+ + CO2 + NADH (R00519, EC 1.17.1.9). Catalysed by formate dehydrogenase major subunit: FJ695_01170, FJ695_08625; formate dehydrogenase iron-sulfur subunit: FJ695_08630; formate dehydrogenase subunit gamma: FJ695_08635; formate dehydrogenase beta subunit: FJ695_01175.
* D-Gluconic acid => 6-Phospho-D-gluconate. ATP + D-Gluconic acid <=> ADP + 6-Phospho-D-gluconate (R01737, EC 2.7.1.12). Catalysed by gluconokinase: FJ695_27270.
* Formaldehyde => Formate. S-Formylglutathione + H2O <=> Formate + Glutathione (R00527, EC 3.1.2.12). Catalysed by S-formylglutathione hydrolase: fghA (FJ695_19215).
* Formaldehyde => Formate. S-(Hydroxymethyl)glutathione + NAD+ <=> S-Formylglutathione + NADH + H+ (R06983, EC 1.1.1.284). Catalysed by S-(hydroxymethyl)glutathione dehydrogenase / alcohol dehydrogenase: FJ695_19225.
* Links beta-D-Glucose and D-Glucono-1,5-lactone. beta-D-Glucose + NAD+ <=> D-Glucono-1,5-lactone + NADH + H+ (R01520, EC 1.1.1.47). Catalysed by glucose 1-dehydrogenase: FJ695_07475.
* Links beta-D-Glucose and D-Glucono-1,5-lactone. beta-D-Glucose + NADP+ <=> D-Glucono-1,5-lactone + NADPH + H+ (R01521, EC 1.1.1.47). Catalysed by glucose 1-dehydrogenase: FJ695_07475.

This pathway is Carbon metabolism - Labrenzia sp. PHM005.
KEGG pathway labp01200
Class: Pathway map

## Modules complete in this genome
* Serine biosynthesis, glycerate-3P => serine (M00020)
* Cysteine biosynthesis, serine => cysteine (M00021)
* Citrate cycle, first carbon oxidation, oxaloacetate => 2-oxoglutarate (M00010)
* Citrate cycle, second carbon oxidation, 2-oxoglutarate => oxaloacetate (M00011)
* Glycolysis, core module involving three-carbon compounds (M00002)
* Pentose phosphate pathway (Pentose phosphate cycle) (M00004)
* PRPP biosynthesis, ribose-5P => PRPP (M00005)
* Pentose phosphate pathway, oxidative phase, glucose-6P => ribulose-5P (M00006)
* Glycolysis (Embden-Meyerhof pathway), glucose => pyruvate (M00001)
* Pentose phosphate pathway, non-oxidative phase, fructose-6P => ribose-5P (M00007)
* Entner-Doudoroff pathway, glucose-6P => glyceraldehyde-3P + pyruvate (M00008)
* Citrate cycle (TCA cycle, Krebs cycle) (M00009)
* Propanoyl-CoA metabolism, propanoyl-CoA => succinyl-CoA (M00741)
* Glycine cleavage system (M00621)
* Pyruvate oxidation, pyruvate => acetyl-CoA (M00307)
* CAM (Crassulacean acid metabolism), light (M00169)
